Valine, leucine and isoleucine biosynthesis in Firmicutes bacterium CAG:170 (metagenomic species pangenome msp_0361)
Subsystem of Gut microbiome atlas model msp_0361, a genome-scale metabolic model of Firmicutes bacterium CAG:170 (metagenomic species pangenome msp_0361). It holds 8 reactions.
The model file names no subsystems; reactions are grouped by the subsystem or pathway that their identifiers have in BiGG, VMH, KEGG or MetaCyc, so a group may be only a fragment of its pathway.

1. rxn00735, EC 1.1.1.85
   NADH + CO2 + 2-Oxobutyrate <=> NAD + D-erythro-3-Methylmalate  (cytosol)

2. rxn02751
   H2O + Citraconate <=> D-erythro-3-Methylmalate  (cytosol)

3. (R)-2-Methylmalate hydro-lyase, EC 4.2.1.35
   D-Citramalate <=> H2O + Citraconate  (cytosol)

4. 2-Isopropylmalate hydro-lyase, EC 4.2.1.33
   2-Isopropylmalate <=> H2O + 2-Isopropylmaleate  (cytosol)

5. 3-Isopropylmalate hydro-lyase, EC 4.2.1.33
   3-Isopropylmalate <=> H2O + 2-Isopropylmaleate  (cytosol)

6. 3-Isopropylmalate:NAD+ oxidoreductase, EC 1.1.1.85
   NAD + 3-Isopropylmalate <=> NADH + H+ + 2-isopropyl-3-oxosuccinate  (cytosol)

7. (R)-2,3-Dihydroxy-3-methylpentanoate hydro-lyase, EC 4.2.1.9
   2,3-Dihydroxy-3-methylvalerate => H2O + 3MOP  (cytosol)

8. 2-aceto-2-hydroxybutanoate synthase, EC 4.1.3.18
   Pyruvate + H+ + 2-Oxobutyrate => CO2 + 2-Aceto-2-hydroxybutanoate  (cytosol)